Cysteine Metabolism in an organism or community that the file does not name
Subsystem of SRR9274826.asm1 (Gibbons-Lab/2021_microbiome_course_data), a genome-scale metabolic model of an organism or community that the file does not name. It holds 13 reactions and 13 genes.
The model file names no subsystems; reactions are grouped by the subsystem or pathway that their identifiers have in BiGG, VMH, KEGG or MetaCyc, so a group may be only a fragment of its pathway.

- 3-Sulfino-L-alanine + 2-Oxoglutarate + H+ <-> 3-Sulfinopyruvate + L-Glutamate in the cytosol. 3-sulfino-alanine transaminase (irreversible) (EC 2.6.1.1), encoded by k141_34_7. MetaNetX MNXR94980.
- Cys Gly + H2O -> L-Cysteine + Glycine in the cytosol. Alanyl aminopeptidase (cys-gly) (EC 3.4.11.1, 3.4.11.2, 3.4.11.23, 3.4.13.-, 3.4.13.18), encoded by k141_51_52 or k141_51_79 or k141_54_19. Rhea 28783, 28784; KEGG R00899; MetaNetX MNXR95828.
- L-Cysteine + H2O -> Hydrogen sulfide + Ammonium + Pyruvate in the cytosol. Cysteine Desulfhydrase (EC 4.4.1.1, 4.4.1.28, 4.4.1.8), encoded by k141_22_23 or k141_26_109 or k141_45_64 or k141_54_55. Rhea 24931, 24932; KEGG R00782; MetaNetX MNXR96994.
- O-Acetyl-L-serine + Hydrogen sulfide -> Acetate + L-Cysteine + H+ in the cytosol. Cysteine synthase (EC 2.5.1.47, 2.5.1.65), encoded by k141_25_10 or k141_54_54. Rhea 14829, 14830; KEGG R00897; MetaNetX MNXR97007.
- L-Cysteine <-> L-Alanine + Sulfur in the cytosol. Cysteine desulfurase, encoded by k141_51_79. MetaNetX MNXR138195.
- 2-Oxoglutarate + L-Cysteine -> L-Glutamate + Mercaptopyruvate in the cytosol. Cysteine transaminase (EC 2.6.1.1, 2.6.1.3), encoded by k141_34_7 or k141_45_15. Rhea 17441, 17442; KEGG R00895, R00896; MetaNetX MNXR96990.
- O-Acetyl-L-serine + Hydrogen sulfide -> Acetate + L-Cysteine + H+ in the cytosol. Cysteine synthase (EC 2.5.1.47, 2.5.1.65), encoded by k141_54_54. Rhea 14829, 14830; KEGG R00897; MetaNetX MNXR97007.
- 3-Sulfino-L-alanine + 2-Oxoglutarate + H+ -> 3-Sulfinopyruvate + L-Glutamate in the cytosol. ASPA2, encoded by k141_34_7.
- 3'-Phosphoadenylyl sulfate + Reduced thioredoxin -> 2 H+ + Adenosine 3',5'-bisphosphate + Sulfite + Oxidized thioredoxin in the cytosol. Phosphoadenylyl-sulfate reductase (thioredoxin) (EC 1.8.4.8), encoded by k141_58_21. KEGG R02021; MetaNetX MNXR102376.
- Acetyl-CoA + L-Serine <-> O-Acetyl-L-serine + CoA in the cytosol. Serine O-acetyltransferase (EC 2.3.1.30), encoded by k141_47_25. Rhea 24560, 24561; KEGG R00586; MetaNetX MNXR104275.
- O-Acetyl-L-serine + Reduced thioredoxin + Thiosulfate -> Acetate + L-Cysteine + H+ + Sulfite + Oxidized thioredoxin in the cytosol. Cysteine synthase  Thiosulfate (EC 2.5.1.47, 2.5.1.49, 4.2.99.8), encoded by k141_25_10 or k141_54_54. KEGG R04859; MetaNetX MNXR95636.
- O-Acetyl-L-serine + Thiosulfate -> Acetate + S-Sulfo-L-cysteine in the cytosol. O-acetyl-L-serine sulfhydrylase (EC 2.5.1.47), encoded by k141_26_109 or k141_54_54. Rhea 30891, 30892; KEGG R03132; MetaNetX MNXR95415.
- 2 Reduced glutathione + S-Sulfo-L-cysteine -> L-Cysteine + Oxidized glutathione + H+ + Sulfite in the cytosol. S-sulfo-L-cysteine sulfite lyase, no gene assigned. MetaNetX MNXR104299.